One subsystem of Halomonas_RASTV3 (EnuhBlaise/Halomonas-elongata-Genome-Scale-Model), a genome-scale metabolic model of an organism or community that the file does not name: 3 reactions and 2 genes.
The model file names no subsystems; reactions are grouped by the subsystem or pathway that their identifiers have in BiGG, VMH, KEGG or MetaCyc, so a group may be only a fragment of its pathway.

1. Fatty acid  CoA ligase  hexadecanoate, EC 6.2.1.3
   ATP + CoA + Hexadecanoate (n-C16:0) -> AMP + Palmitoyl-CoA (n-C16:0CoA) + Diphosphate  (cytosol)
   Genes: fig_6666666_879901_peg_1281 or fig_6666666_879901_peg_405

2. Fatty acid  CoA ligase  hexadecenoate
   ATP + CoA + Hexadecenoate (n-C16:1) -> AMP + Hexadecenoyl-CoA (n-C16:1CoA) + Diphosphate  (cytosol)
   Genes: fig_6666666_879901_peg_1281 or fig_6666666_879901_peg_405

3. Fatty acid  CoA ligase  octadecenoate
   ATP + CoA + Octadecenoate (n-C18:1) -> AMP + Octadecenoyl-CoA (n-C18:1CoA) + Diphosphate  (cytosol)
   Genes: fig_6666666_879901_peg_1281 or fig_6666666_879901_peg_405

Subsystem: Fatty acid activation